Klebsiella_pneumoniae_subsp._pneumoniae_HS11286_Metacyc (JunGeng/Microbiota-D3): sucrose degradation I (sucrose phosphotransferase)
Organism: Klebsiella pneumoniae subsp. pneumoniae HS11286
3 reactions and 6 genes.

1. Enzyme IIscr (SUCROSEPHOSPHO-RXN), EC 2.7.1.211
   Hpr-pi-phospho-L-histidines + sucrose -> sucrose 6G-phosphate + -His-  (system)
   Genes: KPHS_13250

2. sucrose hydrolase;sucrase;sucrose-6-phosphate hydrolase (3.2.1.26-RXN)
   sucrose 6G-phosphate + H2O -> beta-D-fructofuranose + beta-D-glucose 6-phosphate  (system)
   Genes: KPHS_13240 or KPHS_43260

3. fructokinase;ATP:D-fructose 6-phosphotransferase;manno(fructo)kinase (FRUCTOKINASE-RXN), EC 2.7.1.4
   ATP + beta-D-fructofuranose -> ADP + beta-D-fructofuranose 6-phosphate + H+  (system)
   Genes: KPHS_10750 or KPHS_13270 or KPHS_41510